PR_SR_Cellulose (itsamit/BovineGut): Fructose and mannose metabolism
Organism: an organism or community that the file does not name
20 reactions and 26 genes.
The model file names no subsystems; reactions are grouped by the subsystem or pathway that their identifiers have in BiGG, VMH, KEGG or MetaCyc, so a group may be only a fragment of its pathway.

reaction | equation | compartment | EC | gene rule | PMID
rxn01492_c0sr: ATP:D-fructose-1-phosphate 6-phosphotransferase | ATP + D-fructose-1-phosphate <-> ADP + H+ + D-fructose-1,6-bisphosphate | c0sr | 2.7.1.56 | (unknown gene and (fig|6666666.1104745.peg.1923)) or fig|6666666.1104745.peg.921 | -
rxn02262_c0sr: ATP:6-deoxy-L-galactose 1-phosphotransferase | L-Fucose + ATP <-> L-Fucose 1-phosphate + ADP + H+ | c0sr | 2.7.1.52 | fig|6666666.1104745.peg.1923 | -
rxn01870_c0sr: D-Fructose 1-phosphate D-glyceraldehyde-3-phosphate-lyase | D-fructose-1-phosphate <-> D-Glyceraldehyde + Glycerone-phosphate | c0sr | 4.1.2.13 | fig|6666666.1104745.peg.2557 | -
rxn01621_c0sr: L-Rhamnulose-1-phosphate lactaldehyde-lyase | L-Rhamnulose 1-phosphate <-> L-Lactaldehyde + Glycerone-phosphate | c0sr | 4.1.2.19 | fig|6666666.1104745.peg.933 | -
rxn01761_c0sr: L-Rhamnose ketol-isomerase | L-Rhamnose <-> L-Rhamnulose | c0sr | 5.3.1.14 | fig|6666666.1104745.peg.934 or fig|6666666.1104745.peg.934 | -
rxn02161_c0sr: ATP:L-rhamnulose 1-phosphotransferase | L-Rhamnulose + ATP <-> L-Rhamnulose 1-phosphate + ADP + H+ | c0sr | 2.7.1.5 | fig|6666666.1104745.peg.935 | -
rxn01329_c0sr: D-Mannose 6-phosphate 1,6-phosphomutase | D-mannose-6-phosphate <-> D-Mannose1-phosphate | c0sr | 5.4.2.8 | fig|6666666.1104745.peg.1902 or fig|6666666.1104745.peg.2042 | -
rxn00640_c0sr: GDP:D-mannose-1-phosphate guanylyltransferase | D-Mannose1-phosphate + GDP <-> GDP-mannose + Phosphate | c0sr | 2.7.7.22 | fig|6666666.1104745.peg.372 or fig|6666666.1104745.peg.372 | -
rxn01492_c0pr: ATP:D-fructose-1-phosphate 6-phosphotransferase | D-fructose-1-phosphate + ATP <-> ADP + H+ + D-fructose-1,6-bisphosphate | c0pr | 2.7.1.56 | fig|6666666.670881.peg.1624 or fig|6666666.670881.peg.431 | -
rxn01870_c0pr: D-Fructose 1-phosphate D-glyceraldehyde-3-phosphate-lyase | D-fructose-1-phosphate <-> Glycerone-phosphate + D-Glyceraldehyde | c0pr | 4.1.2.13 | fig|6666666.670881.peg.2174 | -
rxn01621_c0pr: L-Rhamnulose-1-phosphate lactaldehyde-lyase | L-Rhamnulose 1-phosphate <-> L-Lactaldehyde + Glycerone-phosphate | c0pr | 4.1.2.19 | fig|6666666.670881.peg.1540 | -
rxn00780_c0pr: ATP:D-glyceraldehyde 3-phosphotransferase | D-Glyceraldehyde + ATP <-> ADP + H+ + Glyceraldehyde3-phosphate | c0pr | 2.7.1.28 | fig|6666666.670881.peg.1786 | -
rxn03962_c0pr: GDP-L-fucose:NADP+ 4-oxidoreductase (3,5-epimerizing) | GDP-L-fucose + NADP <-> NADPH + H+ + GDP-4-dehydro-D-rhamnose | c0pr | 1.1.1.271 | fig|6666666.670881.peg.1450 | -
rxn00634_c0pr: D-Glucitol:NAD+ 2-oxidoreductase | Sorbitol + NAD <-> NADH + H+ + D-Fructose | c0pr | 1.1.1.124, 1.1.1.138, 1.1.1.14 | fig|6666666.670881.peg.2973 | -
rxn02263_c0pr: L fucose aldose ketose isomerase | L-Fucose <-> L-Fuculose | c0pr | 5.3.1.25, 5.3.1.3 | fig|6666666.670881.peg.2905 | -
rxn01761_c0pr: L-Rhamnose ketol-isomerase | L-Rhamnose <-> L-Rhamnulose | c0pr | 5.3.1.14 | fig|6666666.670881.peg.1542 or fig|6666666.670881.peg.1542 | -
rxn02161_c0pr: ATP:L-rhamnulose 1-phosphotransferase | L-Rhamnulose + ATP <-> L-Rhamnulose 1-phosphate + ADP + H+ | c0pr | 2.7.1.5 | fig|6666666.670881.peg.1543 | -
rxn01329_c0pr: D-Mannose 6-phosphate 1,6-phosphomutase | D-mannose-6-phosphate <-> D-Mannose1-phosphate | c0pr | 5.4.2.8 | fig|6666666.670881.peg.1026 or fig|6666666.670881.peg.304 | -
rxn00641_c0pr: GTP:alpha-D-mannose-1-phosphate guanylyltransferase | GTP + D-Mannose1-phosphate <-> PPi + GDP-mannose | c0pr | 2.7.7.13 | fig|6666666.670881.peg.2882 or fig|6666666.670881.peg.1865 or fig|6666666.670881.peg.1448 or fig|6666666.670881.peg.440 or fig|6666666.670881.peg.1865 or fig|6666666.670881.peg.1448 or fig|6666666.670881.peg.440 or fig|6666666.670881.peg.2882 | -
rxn00642_c0pr: GDP mannose 4 6 hydro lyase GDP 4 dehydro 6 deoxy D mannose forming | GDP-mannose -> GDP-4-dehydro-D-rhamnose + H2O | c0pr | 4.2.1.47 | fig|6666666.670881.peg.1449 | -

Genes: fig|6666666.1104745.peg.1923, fig|6666666.1104745.peg.921, fig|6666666.1104745.peg.935, fig|6666666.1104745.peg.2557, fig|6666666.1104745.peg.372, fig|6666666.1104745.peg.934, fig|6666666.1104745.peg.933, fig|6666666.1104745.peg.1902, fig|6666666.1104745.peg.2042, fig|6666666.670881.peg.1449, fig|6666666.670881.peg.2882, fig|6666666.670881.peg.1865, fig|6666666.670881.peg.1448, fig|6666666.670881.peg.440, fig|6666666.670881.peg.1786, fig|6666666.670881.peg.1624, fig|6666666.670881.peg.431, fig|6666666.670881.peg.1543, fig|6666666.670881.peg.2174, fig|6666666.670881.peg.1450, fig|6666666.670881.peg.2973, fig|6666666.670881.peg.2905, fig|6666666.670881.peg.1542, fig|6666666.670881.peg.1540, fig|6666666.670881.peg.1026, fig|6666666.670881.peg.304